# Metabolic pathways - Saccharobesus litoralis (part 4 of 8)
KEGG pathway cate01100
Organism: Saccharobesus litoralis (Prokaryotes > Bacteria > other Gammaproteobacteria > Saccharobesus)
Genes are placed on KEGG's reference pathway by orthology. The organism may not use every step.

## Lipoic acid biosynthesis, plants and bacteria, octanoyl-ACP => dihydrolipoyl-E2/H (module M00881, complete in this genome)
1) Octanoyl-[acp] <=> [Lipoyl-carrier protein E2]-N6-octanoyl-L-lysine. Octanoyl-[acp] + Lipoyl-carrier protein E2 <=> [Lipoyl-carrier protein E2]-N6-octanoyl-L-lysine + Acyl-carrier protein (R12427, EC 2.3.1.181). Catalysed by lipoyl(octanoyl) transferase: C2869_18485.
2) [Lipoyl-carrier protein E2]-N6-octanoyl-L-lysine <=> Enzyme N6-(dihydrolipoyl)lysine. [Lipoyl-carrier protein E2]-N6-octanoyl-L-lysine + [Fe-S] cluster scaffold protein carrying a [4Fe-4S]2+ cluster + 2 S-Adenosyl-L-methionine + 2 Reduced [2Fe-2S] ferredoxin + 8 H+ <=> Enzyme N6-(dihydrolipoyl)lysine + [Fe-S] cluster scaffold protein + 2 Hydrogen sulfide + 4 Fe2+ + 2 L-Methionine + 2 5'-Deoxyadenosine + 2 Oxidized [2Fe-2S] ferredoxin (R12423, EC 2.8.1.8). Catalysed by lipoyl synthase: lipA (C2869_18480).
3) From the substrate of step 1: Octanoyl-[acp] <=> [Glycine cleavage system H]-N6-octanoyl-L-lysine. Octanoyl-[acp] + Glycine cleavage system H <=> [Glycine cleavage system H]-N6-octanoyl-L-lysine + Acyl-carrier protein (R12428, EC 2.3.1.181). Catalysed by lipoyl(octanoyl) transferase: C2869_18485.
4) [Glycine cleavage system H]-N6-octanoyl-L-lysine <=> Dihydrolipoylprotein. [Glycine cleavage system H]-N6-octanoyl-L-lysine + [Fe-S] cluster scaffold protein carrying a [4Fe-4S]2+ cluster + 2 S-Adenosyl-L-methionine + 2 Reduced [2Fe-2S] ferredoxin + 8 H+ <=> Dihydrolipoylprotein + [Fe-S] cluster scaffold protein + 2 Hydrogen sulfide + 4 Fe2+ + 2 L-Methionine + 2 5'-Deoxyadenosine + 2 Oxidized [2Fe-2S] ferredoxin (R12424, EC 2.8.1.8). Catalysed by lipoyl synthase: lipA.

## UDP-ManNAc3NAcA biosynthesis, UDP-GlcNAc => UDP-ManNAc3NAcA (module M01035, complete in this genome)
1) UDP-N-acetyl-alpha-D-glucosamine <=> UDP-N-acetyl-2-amino-2-deoxy-D-glucuronate. UDP-N-acetyl-alpha-D-glucosamine + 2 NAD+ + H2O <=> UDP-N-acetyl-2-amino-2-deoxy-D-glucuronate + 2 NADH + 2 H+ (R00421, EC 1.1.1.136). Catalysed by UDP-N-acetyl-D-glucosamine dehydrogenase: C2869_15625.
2) UDP-N-acetyl-2-amino-2-deoxy-D-glucuronate <=> UDP-2-acetamido-2-deoxy-alpha-D-ribo-hex-3-uluronate. UDP-N-acetyl-2-amino-2-deoxy-D-glucuronate + NAD+ <=> UDP-2-acetamido-2-deoxy-alpha-D-ribo-hex-3-uluronate + NADH + H+ (R10140, EC 1.1.1.335). Catalysed by UDP-N-acetyl-2-amino-2-deoxyglucuronate dehydrogenase: C2869_15620; UDP-N-acetyl-2-amino-2-deoxyglucuronate dehydrogenase: C2869_02600.
3) UDP-2-acetamido-2-deoxy-alpha-D-ribo-hex-3-uluronate <=> UDP-2-acetamido-3-amino-2,3-dideoxy-alpha-D-glucuronate. Reaction R10141. No gene is listed for this step.
4) UDP-2-acetamido-3-amino-2,3-dideoxy-alpha-D-glucuronate <=> UDP-2,3-diacetamido-2,3-dideoxy-alpha-D-glucuronate. Acetyl-CoA + UDP-2-acetamido-3-amino-2,3-dideoxy-alpha-D-glucuronate <=> CoA + UDP-2,3-diacetamido-2,3-dideoxy-alpha-D-glucuronate (R10100, EC 2.3.1.201). Catalysed by UDP-2-acetamido-3-amino-2,3-dideoxy-glucuronate N-acetyltransferase: C2869_15615.
5) UDP-2,3-diacetamido-2,3-dideoxy-alpha-D-glucuronate <=> UDP-2,3-diacetamido-2,3-dideoxy-alpha-D-mannuronate (R09600, EC 5.1.3.23). Catalysed by UDP-GlcNAc3NAcA epimerase: C2869_15630.

## UDP-MurNAc biosynthesis, anhMurNAc => UDP-MurNAc (module M00996, complete in this genome)
1) 1,6-Anhydro-N-acetyl-beta-muramate <=> N-Acetylmuramic acid 6-phosphate. ATP + 1,6-Anhydro-N-acetyl-beta-muramate + H2O <=> ADP + N-Acetylmuramic acid 6-phosphate (R12755, EC 2.7.1.170). Catalysed by anhydro-N-acetylmuramic acid kinase: C2869_11225.
2) N-Acetylmuramic acid 6-phosphate <=> N-Acetylmuramate. N-Acetylmuramic acid 6-phosphate + H2O <=> N-Acetylmuramate + Orthophosphate (R11785, EC 3.1.3.105). Catalysed by N-acetyl-D-muramate 6-phosphate phosphatase: C2869_05600.
3) N-Acetylmuramate <=> N-Acetylmuramic acid alpha-1-phosphate. N-Acetylmuramate + ATP <=> N-Acetylmuramic acid alpha-1-phosphate + ADP (R11024, EC 2.7.1.221). Catalysed by N-acetylmuramate 1-kinase: C2869_10770.
4) N-Acetylmuramic acid alpha-1-phosphate <=> UDP-N-acetylmuramate. N-Acetylmuramic acid alpha-1-phosphate + UTP <=> UDP-N-acetylmuramate + Diphosphate (R11025, EC 2.7.7.99). Catalysed by N-acetyl-alpha-D-muramate 1-phosphate uridylyltransferase: C2869_10765.

## Serine biosynthesis, glycerate-3P => serine (module M00020, complete in this genome)
1) 3-Phospho-D-glycerate <=> 3-Phosphonooxypyruvate. 3-Phospho-D-glycerate + NAD+ <=> 3-Phosphonooxypyruvate + NADH + H+ (R01513, EC 1.1.1.95). Catalysed by D-3-phosphoglycerate dehydrogenase / 2-oxoglutarate reductase: C2869_11280, C2869_14185.
2) 3-Phosphonooxypyruvate <=> O-Phospho-L-serine. O-Phospho-L-serine + 2-Oxoglutarate <=> 3-Phosphonooxypyruvate + L-Glutamate (R04173, EC 2.6.1.52). Catalysed by phosphoserine aminotransferase: C2869_05615, C2869_14180.
3) O-Phospho-L-serine <=> L-Serine. O-Phospho-L-serine + H2O <=> L-Serine + Orthophosphate (R00582, EC 3.1.3.3). Catalysed by phosphoserine phosphatase: serB (C2869_07170).

## Proline biosynthesis, glutamate => proline (module M00015, complete in this genome)
1) L-Glutamate <=> L-Glutamyl 5-phosphate. ATP + L-Glutamate <=> ADP + L-Glutamyl 5-phosphate (R00239, EC 2.7.2.11). Catalysed by glutamate 5-kinase: proB (C2869_09460).
2) L-Glutamyl 5-phosphate <=> L-Glutamate 5-semialdehyde. L-Glutamate 5-semialdehyde + Orthophosphate + NADP+ <=> L-Glutamyl 5-phosphate + NADPH + H+ (R03313, EC 1.2.1.41). Catalysed by glutamate-5-semialdehyde dehydrogenase: C2869_09465.
3) L-Glutamate 5-semialdehyde <=> (S)-1-Pyrroline-5-carboxylate. L-Glutamate 5-semialdehyde <=> (S)-1-Pyrroline-5-carboxylate + H2O (R03314). Non-enzymatic.
4) (S)-1-Pyrroline-5-carboxylate <=> L-Proline. L-Proline + NADP+ <=> (S)-1-Pyrroline-5-carboxylate + NADPH + H+ (R01251, EC 1.5.1.2). Catalysed by pyrroline-5-carboxylate reductase: C2869_14020.

## Dissimilatory nitrate reduction, nitrate => ammonia (module M00530, complete in this genome)
1) Nitrate <=> Nitrite. Nitrite + Acceptor + H2O <=> Nitrate + Reduced acceptor (R00798, EC 1.7.99.-). Catalysed by assimilatory nitrate reductase catalytic subunit: C2869_18705; nitrate reductase (cytochrome): C2869_10690; nitrate reductase (cytochrome), electron transfer subunit: C2869_10695. Alternatively: 2 Ferrocytochrome + Nitrate <=> 2 Ferricytochrome + Nitrite + H2O (R03071, EC 1.9.6.1). Catalysed by nitrate reductase (cytochrome): C2869_10690.
2) Nitrite <=> Ammonia. Ammonia + 3 NAD+ + 2 H2O <=> Nitrite + 3 NADH + 3 H+ (R00787, EC 1.7.1.15, 1.7.1.4). Catalysed by nitrite reductase (NADH) large subunit: C2869_18770; nitrite reductase (NADH) small subunit: C2869_18765; nitrite reductase [NAD(P)H] large subunit: C2869_18710.

## Phosphatidylcholine (PC) biosynthesis, PE => PC (module M00091, complete in this genome)
1) Phosphatidylethanolamine <=> Phosphatidyl-N-methylethanolamine. S-Adenosyl-L-methionine + Phosphatidylethanolamine <=> S-Adenosyl-L-homocysteine + Phosphatidyl-N-methylethanolamine (R02056, EC 2.1.1.17). Catalysed by phosphatidylethanolamine/phosphatidyl-N-methylethanolamine N-methyltransferase: C2869_02110.
2) Phosphatidyl-N-methylethanolamine <=> Phosphatidyl-N-dimethylethanolamine. S-Adenosyl-L-methionine + Phosphatidyl-N-methylethanolamine <=> S-Adenosyl-L-homocysteine + Phosphatidyl-N-dimethylethanolamine (R03424, EC 2.1.1.71). Catalysed by phosphatidylethanolamine/phosphatidyl-N-methylethanolamine N-methyltransferase: C2869_02110.
3) Phosphatidyl-N-dimethylethanolamine <=> Phosphatidylcholine. S-Adenosyl-L-methionine + Phosphatidyl-N-dimethylethanolamine <=> S-Adenosyl-L-homocysteine + Phosphatidylcholine (R01320, EC 2.1.1.71). Catalysed by phosphatidylethanolamine/phosphatidyl-N-methylethanolamine N-methyltransferase: C2869_02110.

## Phosphatidylethanolamine (PE) biosynthesis, PA => PS => PE (module M00093, complete in this genome)
1) Phosphatidate <=> CDP-diacylglycerol. CTP + Phosphatidate <=> Diphosphate + CDP-diacylglycerol (R01799, EC 2.7.7.41). Catalysed by phosphatidate cytidylyltransferase: C2869_17745.
2) CDP-diacylglycerol <=> Phosphatidylserine. CDP-diacylglycerol + L-Serine <=> CMP + Phosphatidylserine (R01800, EC 2.7.8.8). Catalysed by CDP-diacylglycerol---serine O-phosphatidyltransferase: pssA (C2869_13035).
3) Phosphatidylserine <=> Phosphatidylethanolamine. Phosphatidylserine <=> Phosphatidylethanolamine + CO2 (R02055, EC 4.1.1.65). Catalysed by phosphatidylserine decarboxylase: psd (C2869_20375).

## Arginine biosynthesis, ornithine => arginine (module M00844, complete in this genome)
1) Carbamoyl phosphate + L-Ornithine <=> L-Citrulline. Carbamoyl phosphate + L-Ornithine <=> Orthophosphate + L-Citrulline (R01398, EC 2.1.3.3). Catalysed by ornithine carbamoyltransferase: C2869_08600.
2) L-Citrulline + L-Aspartate <=> N-(L-Arginino)succinate. ATP + L-Citrulline + L-Aspartate <=> AMP + Diphosphate + N-(L-Arginino)succinate (R01954, EC 6.3.4.5). Catalysed by argininosuccinate synthase: C2869_08605.
3) N-(L-Arginino)succinate <=> L-Arginine + Fumarate. N-(L-Arginino)succinate <=> Fumarate + L-Arginine (R01086, EC 4.3.2.1). Catalysed by argininosuccinate lyase / amino-acid N-acetyltransferase: C2869_08610.

## GDP-Man biosynthesis, Man => GDP-Man (module M01015, complete in this genome)
1) D-Mannose <=> D-Mannose 6-phosphate. ATP + D-Mannose <=> ADP + D-Mannose 6-phosphate (R01326, EC 2.7.1.1). Catalysed by hexokinase: C2869_05885.
2) D-Mannose 6-phosphate <=> D-Mannose 1-phosphate (R01818, EC 5.4.2.8). Catalysed by phosphomannomutase: C2869_05815, C2869_10140.
3) D-Mannose 1-phosphate <=> GDP-mannose. GTP + D-Mannose 1-phosphate <=> Diphosphate + GDP-mannose (R00885, EC 2.7.7.13). Catalysed by mannose-1-phosphate guanylyltransferase: C2869_10145.

## Cysteine biosynthesis, serine => cysteine (module M00021, complete in this genome)
1) L-Serine <=> O-Acetyl-L-serine. L-Serine + Acetyl-CoA <=> O-Acetyl-L-serine + CoA (R00586, EC 2.3.1.30). Catalysed by serine O-acetyltransferase: cysE (C2869_13970).
2) O-Acetyl-L-serine + Hydrogen sulfide <=> L-Cysteine. O-Acetyl-L-serine + Hydrogen sulfide <=> L-Cysteine + Acetate (R00897, EC 2.5.1.47). Catalysed by cysteine synthase: cysK (C2869_05545).

## Glutathione biosynthesis, glutamate => glutathione (module M00118, complete in this genome)
1) L-Glutamate <=> gamma-L-Glutamyl-L-cysteine. ATP + L-Glutamate + L-Cysteine <=> ADP + Orthophosphate + gamma-L-Glutamyl-L-cysteine (R00894, EC 6.3.2.2). Catalysed by glutamate---cysteine ligase: C2869_16085.
2) gamma-L-Glutamyl-L-cysteine <=> Glutathione. ATP + gamma-L-Glutamyl-L-cysteine + Glycine <=> ADP + Orthophosphate + Glutathione (R00497, EC 6.3.2.3). Catalysed by glutathione synthase: C2869_12990.

## Phosphate acetyltransferase-acetate kinase pathway, acetyl-CoA => acetate (module M00579, complete in this genome)
1) Acetyl-CoA <=> Acetyl phosphate. Acetyl-CoA + Orthophosphate <=> CoA + Acetyl phosphate (R00230, EC 2.3.1.8). Catalysed by phosphate acetyltransferase: C2869_18195.
2) Acetyl phosphate <=> Acetate. ATP + Acetate <=> ADP + Acetyl phosphate (R00315, EC 2.7.2.1). Catalysed by acetate kinase: C2869_18200.

## Glycogen degradation, glycogen => glucose-6P (module M00855, complete in this genome)
1) Starch <=> D-Glucose 1-phosphate. Starch + Orthophosphate <=> Amylose + D-Glucose 1-phosphate (R02111, EC 2.4.1.1). Catalysed by glycogen phosphorylase: C2869_14455; 4-alpha-glucanotransferase: C2869_15155; pullulanase: C2869_02895, C2869_11010.
2) D-Glucose 1-phosphate <=> D-Glucose 6-phosphate (R08639, EC 5.4.2.2). Catalysed by phosphoglucomutase: C2869_14450.

## Proline degradation, proline => glutamate (module M00970, complete in this genome)
1) L-Proline <=> (S)-1-Pyrroline-5-carboxylate. L-Proline + Quinone <=> (S)-1-Pyrroline-5-carboxylate + Hydroquinone (R01253, EC 1.5.5.2). Catalysed by RHH-type transcriptional regulator, proline utilization regulon repressor / proline dehydrogenase / delta 1-pyrroline-5-carboxylate dehydrogenase: C2869_04475.
2) (S)-1-Pyrroline-5-carboxylate <=> L-Glutamate 5-semialdehyde. L-Glutamate 5-semialdehyde <=> (S)-1-Pyrroline-5-carboxylate + H2O (R03314). Non-enzymatic.
3) L-Glutamate 5-semialdehyde <=> L-Glutamate. L-Glutamate 5-semialdehyde + NADP+ + H2O <=> L-Glutamate + NADPH + H+ (R13148, EC 1.2.1.88). Catalysed by RHH-type transcriptional regulator, proline utilization regulon repressor / proline dehydrogenase / delta 1-pyrroline-5-carboxylate dehydrogenase: C2869_04475.

## UDP-GlcA/GalA biosynthesis, UDP-Glc => UDP-GlcA => UDP-GalA (module M00999, complete in this genome)
1) UDP-glucose <=> UDP-glucuronate. UDP-glucose + H2O + 2 NAD+ <=> UDP-glucuronate + 2 NADH + 2 H+ (R00286, EC 1.1.1.22). Catalysed by UDPglucose 6-dehydrogenase: C2869_10135, C2869_14620.
2) UDP-glucuronate <=> UDP-D-galacturonate (R01385, EC 5.1.3.6). Catalysed by UDP-glucuronate 4-epimerase: C2869_10555.

## Reductive pentose phosphate cycle (Calvin cycle) (module M00165, partly present)
1) CO2 + D-Ribulose 1,5-bisphosphate <=> 3-Phospho-D-glycerate. Reaction R00024. No gene is listed for this step.
2) 3-Phospho-D-glycerate <=> 3-Phospho-D-glyceroyl phosphate. Reaction R01512 (pgk), as in step 7 of module M00001.
3) 3-Phospho-D-glyceroyl phosphate <=> D-Glyceraldehyde 3-phosphate. Reaction R01061 (gap), as in step 6 of module M00001.
4) D-Glyceraldehyde 3-phosphate <=> Glycerone phosphate. Reaction R01015 (C2869_02765, C2869_06760, C2869_11830), as in step 5 of module M00001.
5) D-Glyceraldehyde 3-phosphate + Glycerone phosphate <=> D-Fructose 1,6-bisphosphate. Reaction R01068 (C2869_02760, C2869_03855), as in step 4 of module M00001.
6) D-Fructose 1,6-bisphosphate <=> D-Fructose 6-phosphate. D-Fructose 1,6-bisphosphate + H2O <=> D-Fructose 6-phosphate + Orthophosphate (R00762, EC 3.1.3.11). Catalysed by fructose-1,6-bisphosphatase I: C2869_02755, C2869_06295.
7) D-Fructose 6-phosphate + D-Glyceraldehyde 3-phosphate <=> D-Erythrose 4-phosphate + D-Xylulose 5-phosphate. Reaction R01067 (tkt), as in step 8 of module M00004.
8) D-Erythrose 4-phosphate + Glycerone phosphate <=> Sedoheptulose 1,7-bisphosphate. Sedoheptulose 1,7-bisphosphate <=> Glycerone phosphate + D-Erythrose 4-phosphate (R01829, EC 4.1.2.13). Catalysed by fructose-bisphosphate aldolase, class II: C2869_02760, C2869_03855.
9) From the product of step 7: D-Erythrose 4-phosphate + D-Fructose 6-phosphate <=> Sedoheptulose 7-phosphate + D-Glyceraldehyde 3-phosphate. Reaction R08575 (tal), as in step 7 of module M00004.
10) From the product of step 8: Sedoheptulose 1,7-bisphosphate <=> Sedoheptulose 7-phosphate. Reaction R01845. No gene is listed for this step.
11) Sedoheptulose 7-phosphate + D-Glyceraldehyde 3-phosphate <=> D-Ribose 5-phosphate + D-Xylulose 5-phosphate. Reaction R01641 (tkt), as in step 6 of module M00004.
12) D-Ribose 5-phosphate <=> D-Ribulose 5-phosphate. Reaction R01056 (C2869_11285), as in step 5 of module M00004.
13) From the product of step 11: D-Xylulose 5-phosphate <=> D-Ribulose 5-phosphate. Reaction R01529 (rpe), as in step 4 of module M00004.
14) D-Ribulose 5-phosphate <=> D-Ribulose 1,5-bisphosphate. ATP + D-Ribulose 5-phosphate <=> ADP + D-Ribulose 1,5-bisphosphate (R01523, EC 2.7.1.19). Catalysed by phosphoribulokinase: C2869_11070.

## KDO2-lipid A biosynthesis, Raetz pathway, LpxL-LpxM type (module M00060, partly present)
1) UDP-N-acetyl-alpha-D-glucosamine <=> UDP-3-O-(3-hydroxytetradecanoyl)-N-acetylglucosamine. (3R)-3-Hydroxytetradecanoyl-[acyl-carrier protein] + UDP-N-acetyl-alpha-D-glucosamine <=> Acyl-carrier protein + UDP-3-O-(3-hydroxytetradecanoyl)-N-acetylglucosamine (R04567, EC 2.3.1.129). Catalysed by UDP-N-acetylglucosamine acyltransferase: C2869_17710.
2) UDP-3-O-(3-hydroxytetradecanoyl)-N-acetylglucosamine <=> UDP-3-O-(3-hydroxytetradecanoyl)-D-glucosamine. UDP-3-O-(3-hydroxytetradecanoyl)-N-acetylglucosamine + H2O <=> UDP-3-O-(3-hydroxytetradecanoyl)-D-glucosamine + Acetate (R04587, EC 3.5.1.108). Catalysed by UDP-3-O-[3-hydroxymyristoyl] N-acetylglucosamine deacetylase: lpxC (C2869_21075).
3) UDP-3-O-(3-hydroxytetradecanoyl)-D-glucosamine <=> UDP-2,3-bis(3-hydroxytetradecanoyl)glucosamine. UDP-3-O-(3-hydroxytetradecanoyl)-D-glucosamine + (3R)-3-Hydroxytetradecanoyl-[acyl-carrier protein] <=> UDP-2,3-bis(3-hydroxytetradecanoyl)glucosamine + Acyl-carrier protein (R04550, EC 2.3.1.191). Catalysed by UDP-3-O-[3-hydroxymyristoyl] glucosamine N-acyltransferase: lpxD (C2869_17720).
4) UDP-2,3-bis(3-hydroxytetradecanoyl)glucosamine <=> Lipid X. UDP-2,3-bis(3-hydroxytetradecanoyl)glucosamine + H2O <=> UMP + Lipid X (R04549, EC 3.6.1.54). Catalysed by UDP-2,3-diacylglucosamine hydrolase: C2869_15560.
5) UDP-2,3-bis(3-hydroxytetradecanoyl)glucosamine + Lipid X <=> Lipid A disaccharide. UDP-2,3-bis(3-hydroxytetradecanoyl)glucosamine + Lipid X <=> UDP + Lipid A disaccharide (R04606, EC 2.4.1.182). Catalysed by lipid-A-disaccharide synthase: C2869_17705.
6) Lipid A disaccharide <=> 2,3,2'3'-Tetrakis(3-hydroxytetradecanoyl)-D-glucosaminyl-1,6-beta-D-glucosamine 1,4'-bisphosphate. ATP + Lipid A disaccharide <=> ADP + 2,3,2'3'-Tetrakis(3-hydroxytetradecanoyl)-D-glucosaminyl-1,6-beta-D-glucosamine 1,4'-bisphosphate (R04657, EC 2.7.1.130). Catalysed by tetraacyldisaccharide 4'-kinase: C2869_13815.
7) 2,3,2'3'-Tetrakis(3-hydroxytetradecanoyl)-D-glucosaminyl-1,6-beta-D-glucosamine 1,4'-bisphosphate <=> 3-Deoxy-D-manno-octulosonyl-lipid IV(A). 2,3,2'3'-Tetrakis(3-hydroxytetradecanoyl)-D-glucosaminyl-1,6-beta-D-glucosamine 1,4'-bisphosphate + CMP-3-deoxy-D-manno-octulosonate <=> 3-Deoxy-D-manno-octulosonyl-lipid IV(A) + CMP (R04658, EC 2.4.99.12). Catalysed by 3-deoxy-D-manno-octulosonic-acid transferase: C2869_10330, C2869_18380.
8) 3-Deoxy-D-manno-octulosonyl-lipid IV(A) <=> KDO2-lipid IVA. 3-Deoxy-D-manno-octulosonyl-lipid IV(A) + CMP-3-deoxy-D-manno-octulosonate <=> KDO2-lipid IVA + CMP (R05074, EC 2.4.99.13). Catalysed by 3-deoxy-D-manno-octulosonic-acid transferase: C2869_10330, C2869_18380.
9) KDO2-lipid IVA <=> Lauroyl-KDO2-lipid IV(A). Dodecanoyl-[acyl-carrier protein] + KDO2-lipid IVA <=> Lauroyl-KDO2-lipid IV(A) + Acyl-carrier protein (R05146, EC 2.3.1.241). Catalysed by Kdo2-lipid IVA lauroyltransferase/acyltransferase: C2869_14840.
10) Lauroyl-KDO2-lipid IV(A) <=> KDO2-lipid A. Reaction R05075. No gene is listed for this step.

## C5 isoprenoid biosynthesis, non-mevalonate pathway (module M00096, partly present)
1) D-Glyceraldehyde 3-phosphate + Pyruvate <=> 1-Deoxy-D-xylulose 5-phosphate. Pyruvate + D-Glyceraldehyde 3-phosphate <=> 1-Deoxy-D-xylulose 5-phosphate + CO2 (R05636, EC 2.2.1.7). Catalysed by 1-deoxy-D-xylulose-5-phosphate synthase: C2869_00965.
2) 1-Deoxy-D-xylulose 5-phosphate <=> 2-C-Methyl-D-erythritol 4-phosphate. 2-C-Methyl-D-erythritol 4-phosphate + NADP+ <=> 1-Deoxy-D-xylulose 5-phosphate + NADPH + H+ (R05688, EC 1.1.1.267). Catalysed by 1-deoxy-D-xylulose-5-phosphate reductoisomerase: C2869_17740.
3) 2-C-Methyl-D-erythritol 4-phosphate <=> 4-(Cytidine 5'-diphospho)-2-C-methyl-D-erythritol. 2-C-Methyl-D-erythritol 4-phosphate + CTP <=> 4-(Cytidine 5'-diphospho)-2-C-methyl-D-erythritol + Diphosphate (R05633, EC 2.7.7.60). Catalysed by 2-C-methyl-D-erythritol 4-phosphate cytidylyltransferase: C2869_14570.
4) 4-(Cytidine 5'-diphospho)-2-C-methyl-D-erythritol <=> 2-Phospho-4-(cytidine 5'-diphospho)-2-C-methyl-D-erythritol. 4-(Cytidine 5'-diphospho)-2-C-methyl-D-erythritol + ATP <=> 2-Phospho-4-(cytidine 5'-diphospho)-2-C-methyl-D-erythritol + ADP (R05634, EC 2.7.1.148). Catalysed by 4-diphosphocytidyl-2-C-methyl-D-erythritol kinase: C2869_15205.
5) 2-Phospho-4-(cytidine 5'-diphospho)-2-C-methyl-D-erythritol <=> 2-C-Methyl-D-erythritol 2,4-cyclodiphosphate. 2-Phospho-4-(cytidine 5'-diphospho)-2-C-methyl-D-erythritol <=> 2-C-Methyl-D-erythritol 2,4-cyclodiphosphate + CMP (R05637, EC 4.6.1.12). Catalysed by 2-C-methyl-D-erythritol 2,4-cyclodiphosphate synthase: C2869_14575.
6) 2-C-Methyl-D-erythritol 2,4-cyclodiphosphate <=> 1-Hydroxy-2-methyl-2-butenyl 4-diphosphate. 2-C-Methyl-D-erythritol 2,4-cyclodiphosphate + 2 Reduced ferredoxin <=> 1-Hydroxy-2-methyl-2-butenyl 4-diphosphate + H2O + 2 Oxidized ferredoxin (R08689, EC 1.17.7.1). Catalysed by (E)-4-hydroxy-3-methylbut-2-enyl-diphosphate synthase: C2869_18155. Alternatively: 1-Hydroxy-2-methyl-2-butenyl 4-diphosphate + H2O + Oxidized flavodoxin <=> 2-C-Methyl-D-erythritol 2,4-cyclodiphosphate + Reduced flavodoxin (R10859, EC 1.17.7.3). Catalysed by (E)-4-hydroxy-3-methylbut-2-enyl-diphosphate synthase: C2869_18155.
7) 1-Hydroxy-2-methyl-2-butenyl 4-diphosphate <=> Isopentenyl diphosphate. 1-Hydroxy-2-methyl-2-butenyl 4-diphosphate + 2 Reduced ferredoxin + 2 H+ <=> Isopentenyl diphosphate + 2 Oxidized ferredoxin + H2O (R05884, EC 1.17.7.4). Catalysed by 4-hydroxy-3-methylbut-2-en-1-yl diphosphate reductase: C2869_19985.
8) Isopentenyl diphosphate <=> Dimethylallyl diphosphate. Reaction R01123. No gene is listed for this step.

## Pimeloyl-ACP biosynthesis, BioC-BioH pathway, malonyl-ACP => pimeloyl-ACP (module M00572, partly present)
1) Malonyl-[acyl-carrier protein] <=> Malonyl-[acp] methyl ester. S-Adenosyl-L-methionine + Malonyl-[acyl-carrier protein] <=> S-Adenosyl-L-homocysteine + Malonyl-[acp] methyl ester (R09543, EC 2.1.1.197). Catalysed by malonyl-CoA O-methyltransferase: C2869_14440.
2) Malonyl-[acp] methyl ester <=> 3-Ketoglutaryl-[acp] methyl ester. Malonyl-[acp] methyl ester + Malonyl-[acyl-carrier protein] <=> 3-Ketoglutaryl-[acp] methyl ester + CO2 + Acyl-carrier protein (R10115, EC 2.3.1.179, 2.3.1.41). Catalysed by 3-oxoacyl-[acyl-carrier-protein] synthase I: C2869_17335; 3-oxoacyl-[acyl-carrier-protein] synthase II: fabF.
3) 3-Ketoglutaryl-[acp] methyl ester <=> 3-Hydroxyglutaryl-[acp] methyl ester. 3-Ketoglutaryl-[acp] methyl ester + NADPH + H+ <=> 3-Hydroxyglutaryl-[acp] methyl ester + NADP+ (R10116, EC 1.1.1.100). Catalysed by 3-oxoacyl-[acyl-carrier protein] reductase: C2869_04280, fabG, C2869_14945, C2869_15750.
4) 3-Hydroxyglutaryl-[acp] methyl ester <=> Enoylglutaryl-[acp] methyl ester. 3-Hydroxyglutaryl-[acp] methyl ester <=> Enoylglutaryl-[acp] methyl ester + H2O (R10117, EC 4.2.1.59). Catalysed by 3-hydroxyacyl-[acyl-carrier-protein] dehydratase: fabZ.
5) Enoylglutaryl-[acp] methyl ester <=> Glutaryl-[acp] methyl ester. Reaction R10118. No gene is listed for this step.
6) Glutaryl-[acp] methyl ester <=> 3-Ketopimeloyl-[acp] methyl ester. Glutaryl-[acp] methyl ester + Malonyl-[acyl-carrier protein] <=> 3-Ketopimeloyl-[acp] methyl ester + CO2 + Acyl-carrier protein (R10119, EC 2.3.1.179, 2.3.1.41). Catalysed by 3-oxoacyl-[acyl-carrier-protein] synthase I: C2869_17335; 3-oxoacyl-[acyl-carrier-protein] synthase II: fabF.
7) 3-Ketopimeloyl-[acp] methyl ester <=> 3-Hydroxypimeloyl-[acp] methyl ester. 3-Ketopimeloyl-[acp] methyl ester + NADPH + H+ <=> 3-Hydroxypimeloyl-[acp] methyl ester + NADP+ (R10120, EC 1.1.1.100). Catalysed by 3-oxoacyl-[acyl-carrier protein] reductase: C2869_04280, fabG, C2869_14945, C2869_15750.
8) 3-Hydroxypimeloyl-[acp] methyl ester <=> Enoylpimeloyl-[acp] methyl ester. 3-Hydroxypimeloyl-[acp] methyl ester <=> Enoylpimeloyl-[acp] methyl ester + H2O (R10121, EC 4.2.1.59). Catalysed by 3-hydroxyacyl-[acyl-carrier-protein] dehydratase: fabZ.
9) Enoylpimeloyl-[acp] methyl ester <=> Pimeloyl-[acyl-carrier protein] methyl ester. Reaction R10122. No gene is listed for this step.
10) Pimeloyl-[acyl-carrier protein] methyl ester <=> Pimeloyl-[acyl-carrier protein]. Pimeloyl-[acyl-carrier protein] methyl ester + H2O <=> Pimeloyl-[acyl-carrier protein] + Methanol (R09725, EC 3.1.1.85). Catalysed by pimeloyl-[acyl-carrier protein] methyl ester esterase: bioH (C2869_11315).

## Thiamine biosynthesis, prokaryotes, AIR (+ DXP/tyrosine) => TMP/TPP (module M00127, partly present)
1) Sulfur-carrier protein <=> Adenylyl-[sulfur-carrier protein]. Reaction R07459. No gene is listed for this step.
2) Adenylyl-[sulfur-carrier protein] <=> Thiocarboxy-[sulfur-carrier protein]. [Enzyme]-S-sulfanylcysteine + Adenylyl-[sulfur-carrier protein] + Reduced acceptor <=> AMP + Thiocarboxy-[sulfur-carrier protein] + [Enzyme]-cysteine + Acceptor (R07461, EC 2.8.1.4). Catalysed by tRNA uracil 4-sulfurtransferase: C2869_14610.
3) New starting compound: L-Tyrosine <=> Iminoglycine. L-Tyrosine + S-Adenosyl-L-methionine + Reduced acceptor <=> Iminoglycine + 4-Cresol + 5'-Deoxyadenosine + L-Methionine + Acceptor (R10246, EC 4.1.99.19). Catalysed by 2-iminoacetate synthase: C2869_04660.
4) 1-Deoxy-D-xylulose 5-phosphate + Iminoglycine + Thiocarboxy-[sulfur-carrier protein] <=> 2-[(2R,5Z)-2-Carboxy-4-methylthiazol-5(2H)-ylidene]ethyl phosphate. 1-Deoxy-D-xylulose 5-phosphate + Iminoglycine + Thiocarboxy-[sulfur-carrier protein] <=> 2-[(2R,5Z)-2-Carboxy-4-methylthiazol-5(2H)-ylidene]ethyl phosphate + Sulfur-carrier protein + 2 H2O (R10247, EC 2.8.1.10). Catalysed by thiazole synthase: C2869_02305, C2869_04665.
5) 2-[(2R,5Z)-2-Carboxy-4-methylthiazol-5(2H)-ylidene]ethyl phosphate <=> 2-(2-Carboxy-4-methylthiazol-5-yl)ethyl phosphate. Reaction R09977. No gene is listed for this step.
6) New starting compound: Aminoimidazole ribotide <=> 4-Amino-2-methyl-5-(phosphooxymethyl)pyrimidine. Aminoimidazole ribotide + S-Adenosyl-L-methionine <=> 4-Amino-2-methyl-5-(phosphooxymethyl)pyrimidine + 5'-Deoxyadenosine + L-Methionine + Formate + CO (R03472, EC 4.1.99.17). Catalysed by phosphomethylpyrimidine synthase: C2869_02320.
7) 4-Amino-2-methyl-5-(phosphooxymethyl)pyrimidine <=> 4-Amino-5-hydroxymethyl-2-methylpyrimidine diphosphate. ATP + 4-Amino-2-methyl-5-(phosphooxymethyl)pyrimidine <=> ADP + 4-Amino-5-hydroxymethyl-2-methylpyrimidine diphosphate (R04509, EC 2.7.4.7). Catalysed by hydroxymethylpyrimidine kinase / phosphomethylpyrimidine kinase / thiamine-phosphate diphosphorylase: C2869_02300.
8) 4-Amino-5-hydroxymethyl-2-methylpyrimidine diphosphate + 2-(2-Carboxy-4-methylthiazol-5-yl)ethyl phosphate <=> Thiamin monophosphate. 4-Amino-5-hydroxymethyl-2-methylpyrimidine diphosphate + 2-(2-Carboxy-4-methylthiazol-5-yl)ethyl phosphate <=> Thiamin monophosphate + Diphosphate + CO2 (R10712, EC 2.5.1.3). Catalysed by hydroxymethylpyrimidine kinase / phosphomethylpyrimidine kinase / thiamine-phosphate diphosphorylase: C2869_02300.
9) Thiamin monophosphate <=> Thiamin diphosphate. ATP + Thiamin monophosphate <=> ADP + Thiamin diphosphate (R00617, EC 2.7.4.16). Catalysed by thiamine-monophosphate kinase: thiL (C2869_00325).

## PreQ1 biosynthesis, GTP => 7-Aminomethyl-7-deazaguanine (module M00988, partly present)
1) GTP <=> Formamidopyrimidine nucleoside triphosphate. Reaction R00428 (C2869_10590, C2869_19455), as in step 1 of module M00126.
2) Formamidopyrimidine nucleoside triphosphate <=> 2,5-Diaminopyrimidine nucleoside triphosphate. Reaction R05046 (C2869_10590, C2869_19455), as in step 2 of module M00126.
3) 2,5-Diaminopyrimidine nucleoside triphosphate <=> 2,5-Diamino-6-(5'-triphosphoryl-3',4'-trihydroxy-2'-oxopentyl)-amino-4-oxopyrimidine. Reaction R05048 (C2869_10590, C2869_19455), as in step 3 of module M00126.
4) 2,5-Diamino-6-(5'-triphosphoryl-3',4'-trihydroxy-2'-oxopentyl)-amino-4-oxopyrimidine <=> 7,8-Dihydroneopterin 3'-triphosphate. Reaction R04639 (C2869_10590, C2869_19455), as in step 4 of module M00126.
5) 7,8-Dihydroneopterin 3'-triphosphate <=> 6-Carboxy-5,6,7,8-tetrahydropterin. Reaction R09959. No gene is listed for this step.
6) 6-Carboxy-5,6,7,8-tetrahydropterin <=> 7-Carboxy-7-carbaguanine. 6-Carboxy-5,6,7,8-tetrahydropterin <=> 7-Carboxy-7-carbaguanine + Ammonia (R10002, EC 4.3.99.3). Catalysed by 7-carboxy-7-deazaguanine synthase: C2869_00400.
7) 7-Carboxy-7-carbaguanine <=> 7-Cyano-7-carbaguanine. 2 ATP + Ammonia + 7-Carboxy-7-carbaguanine <=> 2 AMP + 2 Diphosphate + 7-Cyano-7-carbaguanine (R09978, EC 6.3.4.20). Catalysed by 7-cyano-7-deazaguanine synthase: queC (C2869_00395).
8) 7-Cyano-7-carbaguanine <=> 7-Aminomethyl-7-carbaguanine. 7-Aminomethyl-7-carbaguanine + 2 NADP+ <=> 7-Cyano-7-carbaguanine + 2 NADPH + 2 H+ (R07605, EC 1.7.1.13). Catalysed by 7-cyano-7-deazaguanine reductase: queF (C2869_01725).

## De novo pyrimidine biosynthesis, glutamine (+ PRPP) => UMP (module M00051, partly present)
1) L-Glutamine <=> Carbamoyl phosphate. 2 ATP + L-Glutamine + HCO3- + H2O <=> 2 ADP + Orthophosphate + L-Glutamate + Carbamoyl phosphate (R00575, EC 6.3.5.5). Catalysed by carbamoyl-phosphate synthase large subunit: carB (C2869_11795); carbamoyl-phosphate synthase small subunit: C2869_11790.
2) Carbamoyl phosphate <=> N-Carbamoyl-L-aspartate. Carbamoyl phosphate + L-Aspartate <=> Orthophosphate + N-Carbamoyl-L-aspartate (R01397, EC 2.1.3.2). Catalysed by aspartate carbamoyltransferase catalytic subunit: C2869_11405.
3) N-Carbamoyl-L-aspartate <=> (S)-Dihydroorotate. (S)-Dihydroorotate + H2O <=> N-Carbamoyl-L-aspartate (R01993, EC 3.5.2.3). Catalysed by dihydroorotase: C2869_15065.
4) (S)-Dihydroorotate <=> Orotate. (S)-Dihydroorotate + Quinone <=> Orotate + Hydroquinone (R01868, EC 1.3.5.2). Catalysed by dihydroorotate dehydrogenase: C2869_14465.
5) Orotate + 5-Phospho-alpha-D-ribose 1-diphosphate <=> Orotidine 5'-phosphate. Orotidine 5'-phosphate + Diphosphate <=> Orotate + 5-Phospho-alpha-D-ribose 1-diphosphate (R01870, EC 2.4.2.10). Catalysed by orotate phosphoribosyltransferase: C2869_11055.
6) Orotidine 5'-phosphate <=> UMP. Orotidine 5'-phosphate <=> UMP + CO2 (R00965, EC 4.1.1.23). Catalysed by orotidine-5'-phosphate decarboxylase: C2869_05645.
